# De Novo Triacylglycerol Biosynthesis TG(18:1(11Z)/22:0/24:1(15Z)) (SMP0090359, PW091379)

Organism: Rattus norvegicus
Category: Metabolic

## Description
A triglyceride (TG, triacylglycerol, TAG, or triacylglyceride) is an ester derived from glycerol and three fatty acids. Triglycerides are the main constituents of body fat in humans and other animals, as well as vegetable fat. They are also present in the blood to enable the bidirectional transference of adipose fat and blood glucose from the liver, and are a major component of human skin oils (Wikipedia). De novo biosynthesis of triglycerides is also known as the phosphatidic acid pathway, and it is mainly associated with the liver and adipose tissue. All membrane-localized enzymes are coloured dark green in the image. First, dihydroxyacetone phosphate (or glycerone phosphate) from glycolysis is used by the cytosolic enzyme glycerol-3-phosphate dehydrogenase [NAD(+)] to synthesize sn-glycerol 3-phosphate. Second, the mitochondrial outer membrane enzyme glycerol-3-phosphate acyltransferase esterifies an acyl-group to the sn-1 position of sn-glycerol 3-phosphate to form 1-acyl-sn-glycerol 3-phosphate (lysophosphatidic acid or LPA). The next three steps are localized to the endoplasmic reticulum membrane. The enzyme 1-acyl-sn-glycerol-3-phosphate acyltransferase converts LPA into phosphatidic acid (1,2-diacyl-sn-glycerol 3-phosphate) by esterifying an acyl-group to the sn-2 position of the glycerol backbone. Next, magnesium-dependent phosphatidate phosphatase catalyzes the conversion of phosphatidic acid into diacylglycerol. Last, the enzyme diacylglycerol O-acyltransferase synthesizes triacylglycerol from diacylglycerol and a fatty acyl-CoA.

## Steps
1. NADH + Dihydroxyacetone phosphate + Hydrogen Ion => NAD + Glycerol 3-phosphate; enzyme: Glycerol-3-phosphate dehydrogenase [NAD(+)], cytoplasmic (Gpd1l)
2. Glycerol 3-phosphate + cis-Vaccenoyl-CoA => Coenzyme A + LPA(18:1(11Z)/0:0); enzyme: Glycerol-3-phosphate acyltransferase 2, mitochondrial (Gpat2)
3. Transport: LPA(18:1(11Z)/0:0) [Mitochondrial Outer Membrane] => LPA(18:1(11Z)/0:0) [Endoplasmic Reticulum Membrane]
4. Docosanoyl-CoA + LPA(18:1(11Z)/0:0) => Coenzyme A + PA(18:1(11Z)/22:0); enzyme: 1-acylglycerol-3-phosphate O-acyltransferase 1
5. PA(18:1(11Z)/22:0) + Water => DG(18:1(11Z)/22:0/0:0) + Phosphate; enzyme: Lipin 2
6. Nervonoyl-CoA + DG(18:1(11Z)/22:0/0:0) => Coenzyme A + TG(18:1(11Z)/22:0/24:1(15Z)); enzyme: Diacylglycerol O-acyltransferase (Dgat1)

## Linked pathways
Glycolysis via Dihydroxyacetone phosphate

## Proteins
Glycerol-3-phosphate dehydrogenase [NAD(+)] (Gpd1l, D3ZAP9); Glycerol-3-phosphate acyltransferase 2, mitochondrial (Gpat2, D3ZI76); 1-acylglycerol-3-phosphate O-acyltransferase 1; Lipin 2; Diacylglycerol O-acyltransferase 1 (Dgat1, Q9ERM3)

## Metabolites
Coenzyme A; DG(18:1(11Z)/22:0/0:0); Dihydroxyacetone phosphate; Docosanoyl-CoA; Glycerol 3-phosphate; Hydrogen Ion; LPA(18:1(11Z)/0:0); NAD; NADH; Nervonoyl-CoA; PA(18:1(11Z)/22:0); Phosphate; TG(18:1(11Z)/22:0/24:1(15Z)); Water; cis-Vaccenoyl-CoA